Histidine metabolism in Neoakkermansia glycaniphila
Subsystem of 1679444.0 (lanl/friendlyNets), a genome-scale metabolic model of Neoakkermansia glycaniphila. It holds 9 reactions and 9 genes.
The model file names no subsystems; reactions are grouped by the subsystem or pathway that their identifiers have in BiGG, VMH, KEGG or MetaCyc, so a group may be only a fragment of its pathway.

1. 5-Amino-2-oxopentanoate:2-oxoglutarate aminotransferase, EC 2.6.1.9
   L-histidinol-phosphate + 2-Oxoglutarate <=> imidazole acetol-phosphate + L-Glutamate  (cytosol)
   Genes: SEH93902.1

2. 1-(5-phospho-D-ribosyl)-ATP:diphosphate phospho-alpha-D-ribosyl-transferase, EC 2.4.2.17
   ATP + PRPP => Phosphoribosyl-ATP + PPi + H+  (cytosol)
   Genes: SEH79308.1

3. L-Histidinol-phosphate phosphohydrolase, EC 3.1.3.15
   H2O + L-histidinol-phosphate => L-Histidinol + Phosphate  (cytosol)
   Genes: SEH96400.1

4. L-Histidinol:NAD+ oxidoreductase, EC 1.1.1.23
   NAD + L-Histidinol <=> L-Histidinal + NADH + H+  (cytosol)
   Genes: SEH86076.1

5. L-Histidinal:NAD+ oxidoreductase, EC 1.1.1.23
   H2O + NAD + L-Histidinal => L-Histidine + NADH + 2 H+  (cytosol)
   Genes: SEH86076.1

6. 1-(5-phospho-D-ribosyl)-AMP 1,6-hydrolase, EC 3.5.4.19
   Phosphoribosyl-AMP + H2O <=> phosphoribosylformiminoaicar-phosphate  (cytosol)
   Genes: SEH69247.1

7. N-(5'-Phospho-D-ribosylformimino)-5-amino-1- (5''-phospho-D-ribosyl)-4-imidazolecarboxamide ketol-isomerase, EC 5.3.1.16
   H+ + phosphoribosylformiminoaicar-phosphate <=> phosphoribulosylformimino-AICAR-phosphate  (cytosol)
   Genes: SEH91468.1

8. Imidazole-glycerol-3-phosphate synthase, EC 2.4.2.-, 4.1.3.-, 4.3.2.10
   L-Glutamine + phosphoribulosylformimino-AICAR-phosphate => D-erythro-imidazol-glycerol-phosphate + AICAR + L-Glutamate + 2 H+  (cytosol)
   Genes: SEH72629.1 or SEH88989.1

9. D-erythro-1-(Imidazol-4-yl)glycerol 3-phosphate hydro-lyase, EC 4.2.1.19
   D-erythro-imidazol-glycerol-phosphate => H2O + imidazole acetol-phosphate  (cytosol)
   Genes: SEH72615.1

Genes: SEH93902.1, SEH79308.1, SEH96400.1, SEH86076.1, SEH69247.1, SEH91468.1, SEH72629.1, SEH88989.1, SEH72615.1